Lysine metabolism in an organism or community that the file does not name
Subsystem of lane122s000525_bin.1.p (franciscozorrilla/soil_auxo), a genome-scale metabolic model of an organism or community that the file does not name. It holds 8 reactions and 4 genes.
The model file names no subsystems; reactions are grouped by the subsystem or pathway that their identifiers have in BiGG, VMH, KEGG or MetaCyc, so a group may be only a fragment of its pathway.

1. Lysine oxygenase (LYSMO), EC 1.13.12.2
   L-Lysine + O2 -> 5-Aminopentanamide + CO2 + H2O + H+  (cytosol)

2. 5 aminopentanamide amidohydrolase (APENTAMAH2)
   5-Aminopentanamide + H2O + H+ -> 5-Aminopentanoate + Ammonium  (cytosol)

3. 5-aminopentanoate:2-oxoglutarate aminotransferase (APTNAT), EC 2.6.1.48
   5-Aminopentanoate + 2-Oxoglutarate <-> L-Glutamate + 5-Oxopentanoate  (cytosol)
   Genes: NODE_1_length_1426817_cov_212_160511_957

4. Glutarate-semialdehyde:NAD+ oxidoreductase (OXPTNDH), EC 1.2.1.20
   H2O + Nicotinamide adenine dinucleotide + 5-Oxopentanoate <-> Glutarate + 2 H+ + Nicotinamide adenine dinucleotide - reduced  (cytosol)
   Genes: NODE_1_length_1426817_cov_212_160511_77 or NODE_8_length_82396_cov_215_063509_55

5. Glutaryl-CoA synthetase (GLCOAS), EC 6.2.1.6
   ATP + Coenzyme A + Glutarate -> ADP + Glutaryl-CoA mitochondria + Phosphate  (cytosol)

6. Glutaryl-CoA dehydrogenase (citosol) (GLUTCOADHc), EC 1.3.8.6, 1.3.99.7
   Flavin adenine dinucleotide oxidized + Glutaryl-CoA mitochondria + H+ -> Crotonoyl-CoA + CO2 + Flavin adenine dinucleotide reduced  (cytosol)
   Genes: NODE_8_length_82396_cov_215_063509_65

7. D Lysine2 oxoglutarate aminotransferase (DLYSOXGAT)
   2-Oxoglutarate + D-Lysine <-> 6-Amino-2-oxohexanoate + D-Glutamate  (cytosol)

8. D Lysinepyruvate aminotransferase (DLYSPYRAT)
   D-Lysine + Pyruvate <-> 6-Amino-2-oxohexanoate + D-Alanine  (cytosol)